Model Exported from COBRA Toolbox (hongzhonglu/yeast_GEM_multi_omics_analysis): Nicotinate and nicotinamide metabolism
Organism: Saccharomyces cerevisiae S288C
14 reactions and 15 genes.

reaction | equation | compartment | EC | gene rule | PMID
r_0764: NAD diphosphatase | H2O + NAD → AMP + 2 H+ + NMN | cytoplasm | - | NPY1 [YGL067W] | -
r_0765: NAD kinase | ATP + NAD → ADP + H+ + NADP(+) | cytoplasm | - | YEF1 [YEL041W] or UTR1 [YJR049C] | -
r_0766: NAD kinase | ATP + NAD → ADP + H+ + NADP(+) | cytoplasm | - | YEF1 [YEL041W] or UTR1 [YJR049C] or POS5 [YPL188W] | -
r_0767: NAD nucleosidase nuclear | H2O + NAD → ADP-ribose + H+ + nicotinamide | cytoplasm | - | SIR2 [YDL042C] or HST4 [YDR191W] or HST1 [YOL068C] or HST3 [YOR025W] or HST2 [YPL015C] | -
r_0771: NADH kinase | ATP + NADH → ADP + H+ + NADPH | cytoplasm | - | YEF1 [YEL041W] or UTR1 [YJR049C] | -
r_0772: NADH kinase mitochondrial | ATP + NADH → ADP + H+ + NADPH | cytoplasm | - | YEF1 [YEL041W] or UTR1 [YJR049C] or POS5 [YPL188W] | -
r_0781: nicotinamidase | H2O + nicotinamide → ammonium + nicotinate | cytoplasm | - | PNC1 [YGL037C] | -
r_0783: nicotinamide-nucleotide adenylyltransferase | ATP + H+ + NMN → diphosphate + NAD | cytoplasm | - | POF1 [YCL047C] or NMA1 [YLR328W] | -
r_0784: nicotinamide-nucleotide adenylyltransferase | ATP + H+ + NMN → diphosphate + NAD | cytoplasm | - | NMA2 [YGR010W] or NMA1 [YLR328W] | -
r_0786: nicotinate-nucleotide diphosphorylase (carboxylating) | 2 H+ + PRPP + quinolinate → CO2 + diphosphate + nicotinic acid D-ribonucleotide | cytoplasm | - | BNA6 [YFR047C] | -
r_0785: nicotinate-nucleotide adenylyltransferase | ATP + H+ + nicotinic acid D-ribonucleotide → deamido-NAD(+) + diphosphate | cytoplasm | - | NMA2 [YGR010W] or NMA1 [YLR328W] | -
r_0768: NAD synthase | ATP + deamido-NAD(+) + H2O + L-glutamine → AMP + diphosphate + H+ + L-glutamate + NAD | cytoplasm | - | QNS1 [YHR074W] | -
r_0787: nicotinate-nucleotide diphosphorylase (carboxylating) | 2 H+ + PRPP + quinolinate → CO2 + diphosphate + nicotinic acid D-ribonucleotide | cytoplasm | - | BNA6 [YFR047C] | -
r_4759: deamino-NAD diphosphatase | H2O + deamido-NAD(+) → AMP + 2 H+ + nicotinic acid D-ribonucleotide | cytoplasm | - | NPY1 [YGL067W] | -

Genes: NPY1, YEF1, UTR1, POS5, SIR2, HST4, HST1, HST3, HST2, QNS1, PNC1, POF1, NMA1, NMA2, BNA6